# De Novo Triacylglycerol Biosynthesis TG(20:0/21:0/i-15:0) (SMP0033864, PW034766)

Organism: Homo sapiens
Category: Metabolite Pathway / Metabolic

## Description
A triglyceride (TG, triacylglycerol, TAG, or triacylglyceride) is an ester derived from glycerol and three fatty acids. Triglycerides are the main constituents of body fat in humans and other animals, as well as vegetable fat. They are also present in the blood to enable the bidirectional transference of adipose fat and blood glucose from the liver, and are a major component of human skin oils. (Wikipedia) De novo biosynthesis of triglycerides is also known as the phosphatidic acid pathway, and it is mainly associated with the liver and adipose tissue. All membrane-localized enzymes are coloured dark green in the image. First, dihydroxyacetone phosphate (or glycerone phosphate) from glycolysis is used by the cytosolic enzyme glycerol-3-phosphate dehydrogenase [NAD(+)] to synthesize sn-glycerol 3-phosphate. Second, the mitochondrial outer membrane enzyme glycerol-3-phosphate acyltransferase esterifies an acyl-group to the sn-1 position of sn-glycerol 3-phosphate to form 1-acyl-sn-glycerol 3-phosphate (lysophosphatidic acid or LPA). The next three steps are localized to the endoplasmic reticulum membrane. The enzyme 1-acyl-sn-glycerol-3-phosphate acyltransferase converts LPA into phosphatidic acid (1,2-diacyl-sn-glycerol 3-phosphate) by esterifying an acyl-group to the sn-2 position of the glycerol backbone. Next, magnesium-dependent phosphatidate phosphatase catalyzes the conversion of phosphatidic acid into diacylglycerol. Last, the enzyme diacylglycerol O-acyltransferase synthesizes triacylglycerol from diacylglycerol and a fatty acyl-CoA.

## Reactions
1. NADH + Dihydroxyacetone phosphate + Hydrogen Ion => NAD + Glycerol 3-phosphate; catalyst: Glycerol-3-phosphate dehydrogenase [NAD(+)], cytoplasmic (GPD1)
2. Eicosanoyl-CoA + Glycerol 3-phosphate => Coenzyme A + LPA(20:0/0:0); catalyst: Glycerol-3-phosphate acyltransferase 1, mitochondrial (GPAM)
3. LPA(20:0/0:0) + Heneicosanoyl-CoA => Coenzyme A + PA(20:0/21:0); catalyst: 1-acyl-sn-glycerol-3-phosphate acyltransferase alpha (AGPAT1)
4. Water + PA(20:0/21:0) => DG(20:0/21:0/0:0) + Phosphate; catalyst: Phosphatidate phosphatase LPIN1 (LPIN1)
5. Isopentadecanoyl-CoA + DG(20:0/21:0/0:0) => Coenzyme A + TG(20:0/21:0/i-15:0); catalyst: Diacylglycerol O-acyltransferase 1 (DGAT1)

## Linked pathways
Glycolysis via Dihydroxyacetone phosphate

## Proteins
Glycerol-3-phosphate acyltransferase 1, mitochondrial (GPAM, Q9HCL2); Glycerol-3-phosphate dehydrogenase [NAD(+)], cytoplasmic (GPD1, P21695); 1-acyl-sn-glycerol-3-phosphate acyltransferase alpha (AGPAT1, Q99943); Diacylglycerol O-acyltransferase 1 (DGAT1, O75907); Phosphatidate phosphatase LPIN1 (LPIN1, Q14693)

## Metabolites
Coenzyme A; DG(20:0/21:0/0:0); Dihydroxyacetone phosphate; Eicosanoyl-CoA; Glycerol 3-phosphate; Heneicosanoyl-CoA; Hydrogen Ion; Isopentadecanoyl-CoA; LPA(20:0/0:0); NAD; NADH; PA(20:0/21:0); Phosphate; TG(20:0/21:0/i-15:0); Water

## References
PMID 18238778, PMID 21873652, PMID 16214399, PMID 8944226, PMID 24549054, PMID 7772607, PMID 14702039, PMID 17974005